One subsystem of Path2Models BMID000000140410, a genome-scale metabolic model of Persephonella marina (strain DSM 14350 / EX-H1): 7 reactions and 7 genes.
The model assigns no subsystems; reactions are grouped by the KEGG pathway of their KEGG reaction, so a group may be only a fragment of its pathway. Arrows are two-way because the pipeline did not curate directions.

1. L-Phenylalanine:2-oxoglutarate aminotransferase, EC 2.6.1.1, 2.6.1.24, 2.6.1.42, 2.6.1.5, 2.6.1.57, 2.6.1.58, 2.6.1.60, 2.6.1.7, 2.6.1.9
   2-oxoglutarate + L-phenylalanine ⇌ keto-phenylpyruvate + L-glutamate  (intracellular)
   Genes: PERMA_1118 or PERMA_1926 or PERMA_0163 or MetaCyc_GIZP_163_MONOMER

2. L-phenylalanine:NAD+ oxidoreductase (deaminating), EC 1.4.1.20, 1.4.1.9
   H2O + NAD(+) + L-phenylalanine ⇌ H(+) + NADH(2-) + NH4(+) + keto-phenylpyruvate  (intracellular)
   Genes: PERMA_0163 or PERMA_1118 or PERMA_1926

3. Phenylethylalcohol:NAD+ oxidoreductase, EC 1.1.1.1, 1.1.1.90
   H(+) + NADH(2-) + phenylacetaldehyde ⇌ 2-phenylethanol + NAD(+)  (intracellular)
   Genes: MetaCyc_GIZP_31_MONOMER or MetaCyc_GIZP_463_MONOMER

4. acetaldehyde:NAD+ oxidoreductase (CoA-acetylating), EC 1.2.1.10
   H(+) + NADH(2-) + acetyl-CoA(4-) ⇌ CoA + acetaldehyde + NAD(+)  (intracellular)

5. L-Phenylalanine:oxygen oxidoreductase (deaminating), EC 1.4.3.2
   H2O + dioxygen + L-phenylalanine ⇌ NH4(+) + keto-phenylpyruvate + hydrogen peroxide  (intracellular)
   Genes: PERMA_0163 or PERMA_1118 or PERMA_1926

6. L-phenylalanine:pyruvate aminotransferase, EC 2.6.1.58
   pyruvate + L-phenylalanine ⇌ keto-phenylpyruvate + L-alanine zwitterion  (intracellular)
   Genes: PERMA_0163 or PERMA_1118 or PERMA_1926

7. L-Phenylalanine:oxygen 2-oxidoreductase (decarboxylating), EC 1.11.1.21, 1.11.1.7
   dioxygen + L-phenylalanine ⇌ CO(2) + 2-phenylacetamide  (intracellular)
   Genes: PERMA_0962

Subsystem: Phenylalanine metabolism